AGORA2 Ruminococcus flavefaciens ATCC 19208, a genome-scale metabolic model of Ruminococcus flavefaciens ATCC 19208: subsystems with one or two reactions

Aminobenzoate degradation
1. 4 hydroxybenzoate carboxy lyase phenol forming
   4-hydroxybenzoate + H+ <=> CO2 + Phenol  (cytosol)
   Genes: g.210295.CDS.965
2. 4-Nitrophenyl phosphate phosphohydrolase, EC 3.1.3.1, 3.1.3.2, 3.1.3.41
   4-nitrophenyl phosphate(2-) + H2O => H+ + phosphate + 4-Hydroxynitrobenzene, p-Nitrophenol  (cytosol)
   Genes: g.210295.CDS.1744

Methane metabolism
1. 6-phospho-3-hexuloisomerase, EC 5.3.1.27
   D-arabino-6-Phospho-hex-3-ulose <=> D-Fructose 6-phosphate  (cytosol)
   Genes: g.210295.CDS.172
2. Coenzyme B:coenzyme M:methanophenazine oxidoreductase, EC 1.8.98.1
   CoM-S-S-CoB + Dihydromethanophenazine <=> Coenzyme B + Coenzyme M + Methanophenazine  (cytosol)
   Genes: g.210295.CDS.1837 or g.210295.CDS.1147 or g.210295.CDS.1110

Beta-alanine metabolism
1. Aminobutyraldehyde Dehydrogenase, EC 1.2.1.-, 1.2.1.19, 1.2.1.3
   4-Aminobutanal + H2O + NAD+ => 4-Aminobutanoate + 2 H+ + NADH  (cytosol)
   Genes: g.210295.CDS.1129
2. Aspartate 1-Decarboxylase, EC 4.1.1.11, 4.1.1.15
   L-aspartate + H+ => beta-alanine + CO2  (cytosol)
   Genes: g.210295.CDS.2742 or (g.210295.CDS.2544 or g.210295.CDS.2233)

Butanoate metabolism
1. acyl-CoA dehydrogenase (butanoyl-CoA), EC 1.3.8.1
   crotonoyl-CoA(4-) + H+ + NADH <=> Butanoyl-CoA + NAD+  (cytosol)
   Genes: g.210295.CDS.959

Fatty acid oxidation
1. Acetyl Coenzyme A Acp Transacylase, EC 2.3.1.38
   acyl carrier protein + Acetyl-CoA <=> Acetyl-ACP + CoA  (cytosol)
   Genes: (g.210295.CDS.2540 or g.210295.CDS.1957) and g.210295.CDS.2558
2. Malonyl Coenzyme A-Acp Transacylase, EC 2.3.1.85
   acyl carrier protein + Malonyl-CoA <=> CoA + Malonyl-[acyl-carrier protein]  (cytosol)
   Genes: g.210295.CDS.2346 or g.210295.CDS.1434 or g.210295.CDS.277

Benzoate degradation
1. 4-carboxymuconolactone decarboxylase, EC 4.1.1.44
   2-Carboxy-2,5-dihydro-5-oxofuran-2-acetate + H+ => 5-Oxo-4,5-dihydrofuran-2-acetate + CO2  (cytosol)
   Genes: g.210295.CDS.2321 or g.210295.CDS.2746

N-glycan degradation
1. Dolichyl-beta-D-mannosyl-phosphate dolichylphosphohydrolase
   Dolichyl phosphate D-mannose, human liver homolog + 10 H2O <=> dolichyl phosphate(2-) + 10 H+ + 10 D-Mannose  (cytosol)

Nucleotide sugar metabolism
1. Glucose-1-Phosphate Thymidylyltransferase, EC 2.7.7.24
   dTTP + D-Glucose 1-phosphate + H+ => dTDP-glucose(2-) + Diphosphate  (cytosol)
   Genes: g.210295.CDS.1109
2. DTDPglucose 4, 6-Dehydratase, EC 4.2.1.46
   dTDP-glucose(2-) => dTDP-4-dehydro-6-deoxy-alpha-D-glucose(2-) + H2O  (cytosol)
   Genes: g.210295.CDS.1542 or g.210295.CDS.1384 or g.210295.CDS.837 or g.210295.CDS.811 or g.210295.CDS.729

Ascorbate and aldarate metabolism
1. galactarate dehydratase, EC 4.2.1.42
   D-Galactarate => 5-Dehydro-4-deoxy-D-glucarate + H2O  (cytosol)
   Genes: g.210295.CDS.1384 or g.210295.CDS.1542 or g.210295.CDS.811 or g.210295.CDS.837 or g.210295.CDS.729

tRNA Charging
1. glutamyl-tRNA reductase, EC 1.2.1.70
   L-Glutamyl-tRNA(Glu) + H+ + NADPH => L-Glutamate 1-semialdehyde + NADP+ + tRNA (Glu)  (cytosol)
2. Glutamyl-tRNA synthetase, EC 6.1.1.17
   ATP + L-glutamate + tRNA (Glu) => AMP + L-Glutamyl-tRNA(Glu) + Diphosphate  (cytosol)
   Genes: g.210295.CDS.2767

Tetrahydrobiopterin metabolism
1. GTP Cyclohydrolase I, EC 3.5.4.16
   GTP + H2O => 7,8-dihydroneopterin 3-triphosphate(4-) + Formate + H+  (cytosol)
   Genes: g.210295.CDS.535

Miscellaneous
1. Carboxylic Acid Dissociation, EC 4.2.1.1
   CO2 + H2O <=> H+ + Bicarbonate  (cytosol)
   Genes: g.210295.CDS.165

N-glycan metabolism
1. GDPmannose:Dolichyl-Phosphate O-Beta-D-Mannosyltransferase, EC 2.4.1.83
   dolichyl phosphate(2-) + GDP-alpha-D-mannose(2-) => Dolichyl phosphate D-mannose, human liver homolog + GDP  (cytosol)

Biosynthesis of siderophore group nonribosomal peptides
1. isochorismatase, EC 3.3.2.1
   H2O + Isochorismate => 2,3-Dihydro-2,3-dihydroxybenzoate + Pyruvate  (cytosol)
   Genes: g.210295.CDS.205 or g.210295.CDS.1143 or g.210295.CDS.2158

Lipopolysaccharide biosynthesis
1. 3-deoxy-manno-octulosonate cytidylyltransferase, EC 2.7.7.38
   CTP + 3-Deoxy-D-manno-2-octulosonate => CMP-3-deoxy-D-manno-octulosonate + Diphosphate  (cytosol)
   Genes: g.210295.CDS.1344
2. dTDP-4-dehydrorhamnose reductase, reversible, EC 1.1.1.133
   dTDP-4-dehydro-6-deoxy-L-mannose(2-) + H+ + NADPH <=> dTDP-L-rhamnose + NADP+  (cytosol)
   Genes: g.210295.CDS.1002 or g.210295.CDS.1002

Taurine and hypotaurine metabolism
1. 3-Sulfoalanine Carboxy-Lyase, EC 4.1.1.15, 4.1.1.29
   L-cysteate(1-) + H+ => CO2 + Taurine  (cytosol)
   Genes: g.210295.CDS.2233 or g.210295.CDS.2544

O-glycan degradation
1. Sialidase, Cytosol (Neu2)
   GT1b + H2O => N-acetylneuraminate + GD1b  (cytosol)
   Genes: g.210295.CDS.2018 or g.210295.CDS.1013 or g.210295.CDS.1056 or g.210295.CDS.1451 or g.210295.CDS.75

Oxidative phosphorylation
1. Inorganic Diphosphatase, EC 3.6.1.1
   H2O + Diphosphate => H+ + 2 phosphate  (cytosol)
   Genes: g.210295.CDS.2795

Vitamin A metabolism
1. Retinol Dehydrogenase (All-Trans), EC 1.1.1.1, 1.1.1.105
   NAD+ + All-trans-Retinol <=> H+ + NADH + All-trans-Retinal  (cytosol)
   Genes: g.210295.CDS.263

Carbon fixation in photosynthetic organisms
1. Sedoheptulose 1,7-bisphosphate 1-phosphohydrolase
   H2O + Sedoheptulose 1,7-bisphosphate => phosphate + Sedoheptulose 7-phosphate  (cytosol)
   Genes: g.210295.CDS.1816 or g.210295.CDS.2782

Selenoamino acid metabolism
1. Se-Adenosylselenohomocysteine Hydrolase, EC 3.3.1.1
   H2O + Se-Adenosylselenohomocysteine => Adenosine + Selenohomocysteine  (cytosol)
   Genes: g.210295.CDS.2158 or g.210295.CDS.205 or g.210295.CDS.1143
2. Selanocystathionine Beta-Synthase, EC 4.2.1.22
   Selenohomocysteine + L-serine => H2O + Selenocystathionine  (cytosol)
   Genes: g.210295.CDS.2216

ROS detoxification
1. hydrogen peroxide reductase (thioredoxin), EC 1.11.1.7
   Hydrogen peroxide + Reduced thioredoxin => 2 H2O + Oxidized thioredoxin  (cytosol)
   Genes: g.210295.CDS.214 or g.210295.CDS.1320 or g.210295.CDS.574

Bile acid synthesis
1. Alcohol Dehydrogenase Bile Acid Biosynthesis
   NAD+ + 5beta-cholestane-3alpha,7alpha,26-triol <=> H+ + NADH + 3alpha,7alpha-dihydroxy-5beta-cholestan-26-al  (cytosol)
   Genes: g.210295.CDS.263